Vitamin B6 metabolism in Riemerella anatipestifer RA-CH-2
Subsystem of Path2Models BMID000000142173, a genome-scale metabolic model of Riemerella anatipestifer RA-CH-2. It holds 8 reactions and 4 genes.
The model assigns no subsystems; reactions are grouped by the KEGG pathway of their KEGG reaction, so a group may be only a fragment of its pathway. Arrows are two-way because the pipeline did not curate directions.

- H2O + dioxygen + pyridoxaminium(1+) <-> NH4(+) + hydrogen peroxide + pyridoxal in the intracellular. Pyridoxamine:oxygen oxidoreductase (deaminating) (EC 1.4.3.5), encoded by G148_1089.
- H2O + pyridoxamine 5'-phosphate(1-) + dioxygen <-> NH4(+) + pyridoxal 5'-phosphate + hydrogen peroxide in the intracellular. Pyridoxamine-5'-phosphate:oxygen oxidoreductase (deaminating) (EC 1.4.3.5), encoded by G148_1089.
- dioxygen + pyridoxine 5'-phosphate(2-) <-> pyridoxal 5'-phosphate + hydrogen peroxide in the intracellular. Pyridoxine 5-phosphate:oxygen oxidoreductase (EC 1.4.3.5), encoded by G148_1089.
- dioxygen + pyridoxine <-> hydrogen peroxide + pyridoxal in the intracellular. Pyridoxine:oxygen oxidoreductase (deaminating) (EC 1.1.3.12, 1.4.3.5), encoded by G148_1089.
- H(+) + pyridoxal + NADPH <-> pyridoxine + NADP(+) in the intracellular. Pyridoxine:NADP+ 4-oxidoreductase (EC 1.1.1.65), encoded by G148_1089.
- 2 H(+) + NADH(2-) + (2S)-2-amino-3-oxo-4-(phosphonatooxy)butanoate <-> 4-(phosphonooxy)-L-threonine + NAD(+) in the intracellular. NAD-dependent threonine 4-phosphate dehydrogenase (EC 1.1.1.262), encoded by G148_0611.
- 2-oxoglutarate + 4-(phosphonooxy)-L-threonine <-> (R)-3-hydroxy-2-oxo-4-(phosphonatoooxy)butanoate + L-glutamate in the intracellular. O-Phospho-4-hydroxy-L-threonine:2-oxoglutarate aminotransferase (EC 2.6.1.52), encoded by G148_1478.
- H(+) + 2 H2O + pyridoxine 5'-phosphate(2-) + phosphate <-> 3-ammonio-2-oxopropyl phosphate(1-) + 1-deoxy-D-xylulose 5-phosphate(2-) in the intracellular. pyridoxine 5'-phosphate synthase (EC 2.6.99.2), encoded by G148_1048.

Genes: G148_1089, G148_0611, G148_1478, G148_1048